AAA028P02 (celawson87/reverseEcology), a genome-scale metabolic model of an organism or community that the file does not name: subsystems with one or two reactions
The model file names no subsystems; reactions are grouped by the subsystem or pathway that their identifiers have in BiGG, VMH, KEGG or MetaCyc, so a group may be only a fragment of its pathway.

Phenylalanine metabolism
- L-Phenylalanine + H+ -> CO2 + Phenethylamine in the cytosol. L-Phenylalanine carboxy-lyase (EC 4.1.1.28, 4.1.1.53), encoded by AAA028P02_CDS_997.
- NAD + (3S)-3-Hydroxyadipyl-CoA <-> NADH + H+ + 3-Oxoadipyl-CoA in the cytosol. (S)-3-hydroxyacyl-CoA:NAD+ oxidoreductase (EC 1.1.1.157, 1.1.1.35), encoded by unknown gene and AAA028P02_CDS_1937.

Valine, leucine and isoleucine biosynthesis
- H2O + Acetyl-CoA + 3-Methyl-2-oxobutanoate -> CoA + H+ + 2-Isopropylmalate in the cytosol. 3-Carboxy-3-hydroxy-4-methylpentanoate 3-methyl-2-oxobutanoate-lyase (EC 2.3.3.13, 4.1.3.12), encoded by AAA028P02_CDS_1056.

Thiamine metabolism
- Pyruvate + H+ + Glyceraldehyde3-phosphate -> CO2 + 1-deoxy-D-xylulose5-phosphate in the cytosol. 1-Deoxy-D-xylulose-5-phosphate pyruvate-lyase (carboxylating) (EC 2.2.1.7), encoded by AAA028P02_CDS_1416.

Glycerophospholipid metabolism
- H2O + Glycerophosphoethanolamine -> Glycerol-3-phosphate + Aminoethanol in the cytosol. sn-Glycero-3-phosphoethanolamine glycerophosphohydrolase (EC 3.1.4.2, 3.1.4.46), encoded by AAA028P02_CDS_1793 or AAA028P02_CDS_1872.
- H2O + Glycerophosphocholine -> Glycerol-3-phosphate + Choline in the cytosol. sn-Glycero-3-phosphocholine glycerophosphohydrolase (EC 3.1.4.2, 3.1.4.46), encoded by AAA028P02_CDS_1793 or AAA028P02_CDS_1872.

beta-Alanine metabolism
- L-Alanine + 3-Oxopropanoate <-> Pyruvate + beta-Alanine in the cytosol. L-Alanine:3-oxopropanoate aminotransferase (EC 2.6.1.18), encoded by AAA028P02_CDS_1625.
- NAD + CoA + 3-Oxopropanoate <-> NADH + CO2 + Acetyl-CoA in the cytosol. 3-Oxopropanoate:NAD+ oxidoreductase (decarboxylating, (EC 1.2.1.18, 1.2.1.27), encoded by AAA028P02_CDS_1712.

Methane metabolism
- D-fructose-1,6-bisphosphate <-> Glycerone-phosphate + Glyceraldehyde3-phosphate in the cytosol. D-Fructose-1,6-bisphosphate D-glyceraldehyde-3-phosphate-lyase (EC 4.1.2.13), encoded by AAA028P02_CDS_1305.
- H2O + D-fructose-1,6-bisphosphate -> Phosphate + H+ + D-fructose-6-phosphate in the cytosol. D-Fructose-1,6-bisphosphate 1-phosphohydrolase (EC 3.1.3.11), encoded by AAA028P02_CDS_1220.

Lysine biosynthesis
- LL-2,6-Diaminopimelate <-> meso-2,6-Diaminopimelate in the cytosol. LL-2,6-Diaminoheptanedioate 2-epimerase (EC 5.1.1.7), encoded by AAA028P02_CDS_1668.
- H+ + meso-2,6-Diaminopimelate -> CO2 + L-Lysine in the cytosol. meso-2,6-Diaminoheptanedioate carboxy-lyase (EC 4.1.1.20), encoded by AAA028P02_CDS_1601.

TCA cycle VII (acetate-producers)
- L-Malate + Ubiquinone-8 -> Oxaloacetate + Ubiquinol-8 in the cytosol. Malate dehydrogenase (ubiquinone 8 as acceptor) (EC 1.1.5.4, 1.1.99.16), encoded by AAA028P02_CDS_1425.

Butanoate metabolism
- ATP + CoA + H+ + Acetoacetate -> PPi + AMP + Acetoacetyl-CoA in the cytosol. Acetoacetate:CoA ligase (AMP-forming) (EC 6.2.1.16), encoded by AAA028P02_CDS_1502 and unknown gene.

Glutathione metabolism
- H2O + Cys-Gly <-> Glycine + L-Cysteine in the cytosol. membrane alanyl aminopeptidase (EC 3.4.11.1, 3.4.11.2, 3.4.11.23), encoded by AAA028P02_CDS_1007.
- H2O2 + 2 GSH -> 2 H2O + Oxidized glutathione in the cytosol. Glutathione:hydrogen-peroxide oxidoreductase (EC 1.11.1.9), encoded by AAA028P02_CDS_1941.

Glyoxylate and dicarboxylate metabolism
- 4-Hydroxy-2-oxoglutarate <-> Pyruvate + Glyoxalate in the cytosol. 4-Hydroxy-2-oxoglutarate glyoxylate-lyase (EC 4.1.3.16, 4.1.3.42), encoded by AAA028P02_CDS_1875 and AAA028P02_CDS_1875.

Carbon fixation in photosynthetic organisms
- D-fructose-6-phosphate + Glyceraldehyde3-phosphate <-> D-Xylulose5-phosphate + D-Erythrose4-phosphate in the cytosol. D-Fructose 6-phosphate:D-glyceraldehyde-3-phosphate glycolaldehyde (EC 2.2.1.1), encoded by AAA028P02_CDS_1495.
- Sedoheptulose 1,7-bisphosphate <-> Glycerone-phosphate + D-Erythrose4-phosphate in the cytosol. Sedoheptulose 1,7-bisphosphate D-glyceraldehyde-3-phosphate-lyase (EC 4.1.2.-, 4.1.2.13), encoded by AAA028P02_CDS_1305.

Starch and sucrose metabolism
- CTP + Glucose-1-phosphate <-> PPi + CDP-glucose in the cytosol. CTP:D-glucose-1-phosphate cytidylyltransferase (EC 2.7.7.33), encoded by AAA028P02_CDS_1085.

ATP biosynthesis
- ADP [cytosol] + Phosphate [cytosol] + 4 H+ [extracellular] <-> H2O [cytosol] + ATP [cytosol] + 3 H+ [cytosol]. ATP synthase (four protons for one ATP) (EC 3.6.3.14, 7.1.2.2), encoded by unknown genes and AAA028P02_CDS_1617 and AAA028P02_CDS_1616 and AAA028P02_CDS_1615 and unknown gene and AAA028P02_CDS_1618.

long-chain fatty acid activation
- ATP + CoA + H+ + ocdca -> PPi + AMP + strcoa in the cytosol. fatty-acid--CoA ligase (octadecanoate) (EC 6.2.1.3), encoded by AAA028P02_CDS_1502.
- ATP + CoA + H+ + Myristic acid -> PPi + AMP + Myristoyl-CoA in the cytosol. fatty-acid--CoA ligase (tetradecanoate) (EC 6.2.1.3), encoded by AAA028P02_CDS_1502.

Glycerolipid metabolism
- ATP + Glycerol <-> ADP + Glycerol-3-phosphate in the cytosol. ATP:glycerol 3-phosphotransferase (EC 2.7.1.30), encoded by AAA028P02_CDS_1224.
- H2O + NAD + D-Glyceraldehyde -> NADH + 2 H+ + Glycerate in the cytosol. D-Glyceraldehyde:NAD+ oxidoreductase (EC 1.2.1.3), encoded by AAA028P02_CDS_1714.

aerobic respiration I (cytochrome c)
- NADH + H+ + Ubiquinone-8 -> NAD + Ubiquinol-8 in the cytosol. NADH dehydrogenase (ubiquinone-8 ) (EC 1.6.5.2, 1.6.5.3, 1.6.5.9), encoded by AAA028P02_CDS_1289.
- Succinate + Ubiquinone-8 <-> Fumarate + Ubiquinol-8 in the cytosol. succinate dehydrogenase (irreversible) (EC 1.3.5.1, 1.3.99.1), encoded by (AAA028P02_CDS_1768 and AAA028P02_CDS_1767) or (unknown gene and AAA028P02_CDS_1766 and unknown gene and AAA028P02_CDS_1765 and unknown genes or AAA028P02_CDS_1767.

superpathway of histidine, purine, and pyrimidine biosynthesis
- S-Dihydroorotate + Ubiquinone-8 -> Orotate + Ubiquinol-8 in the cytosol. dihydoorotic acid dehydrogenase (quinone8) (EC 1.3.3.1, 1.3.5.2), encoded by AAA028P02_CDS_872.

enterobacterial common antigen biosynthesis
- UDP-N-acetylglucosamine + Undecaprenylphosphate <-> UMP + Undecaprenyl diphospho N-acetyl-glucosamine in the cytosol. UDP-N-acetylglucosamine:undecaprenylphosphate N-acetylglucosamine -1-phosphate transferase (EC 2.7.8.33), encoded by AAA028P02_CDS_1609.

Carbon fixation pathways in prokaryotes
- Fumarate + FADH2 -> FAD + Succinate in the cytosol. Succinate:(acceptor) oxidoreductase (EC 1.3.99.1), encoded by AAA028P02_CDS_1765 or (AAA028P02_CDS_1768 and unknown gene and AAA028P02_CDS_1767) or AAA028P02_CDS_1766.

Pyruvate metabolism
- FAD + L-Malate <-> Oxaloacetate + FADH2 in the cytosol. (S)-Malate:(acceptor) oxidoreductase (EC 1.1.5.4), encoded by AAA028P02_CDS_1425.